One subsystem of SRR9219823.asm1 (Gibbons-Lab/2021_microbiome_course_data), a genome-scale metabolic model of an organism or community that the file does not name: 10 reactions and 8 genes.
The model file names no subsystems; reactions are grouped by the subsystem or pathway that their identifiers have in BiGG, VMH, KEGG or MetaCyc, so a group may be only a fragment of its pathway.

1. 6-phospho-beta-galactosidase
   H2O + Lactose-6-phosphate ⇌ D-Galactose 6-phosphate + Beta-D-Glucose  (cytosol)
   Genes: k141_41_139

2. ATP D-glucose 6-phosphotransferase
   ATP + Beta-D-Glucose → ADP + Beta D glucose 6 phosphate + H+  (cytosol)
   Genes: k141_101_9

3. Arbutin 6-phosphate glucohydrolase
   Arbutin 6-phosphate + H2O → Beta D glucose 6 phosphate + Hydroquinone  (cytosol)
   Genes: k141_46_65

4. Acetate CoA ligase AMP-forming
   Acetate + ATP → Acetyl adenylate + Diphosphate  (cytosol)
   Genes: k141_158_96

5. Acetyl adenylate CoA ligase AMP-forming
   Acetyl adenylate + Coenzyme A ⇌ Acetyl-CoA + AMP  (cytosol)
   Genes: k141_158_96

6. Hexokinase (D-glucose:ATP)
   ATP + D-Glucose → ADP + D-Glucose 6-phosphate + H+  (cytosol)
   Genes: k141_101_9

7. Hexokinase (D-fructose:ATP)
   ATP + D-Fructose → ADP + D-Fructose 6-phosphate + H+  (cytosol)
   Genes: k141_102_117

8. NAD synthase (nh3)
   ATP + Deamino-NAD+ + Ammonium → AMP + Nicotinamide adenine dinucleotide + Diphosphate + H+  (cytosol)
   Genes: k141_158_159

9. Ribokinase reversible
   ATP + D-Ribose → ADP + Alpha-D-Ribose 5-phosphate + H+  (cytosol)
   Genes: k141_85_86

10. Tagatose-6-phosphate kinase
   ATP + D-Tagatose 6-phosphate → ADP + D-Tagatose 1,6-biphosphate + H+  (cytosol)
   Genes: k141_102_119

Subsystem: Carbohydrate Metabolism